Glycerophospholipid metabolism in [Clostridium] sp. CAG:571 (metagenomic species pangenome msp_0964)
Subsystem of Gut microbiome atlas model msp_0964, a genome-scale metabolic model of [Clostridium] sp. CAG:571 (metagenomic species pangenome msp_0964). It holds 11 reactions.
The model file names no subsystems; reactions are grouped by the subsystem or pathway that their identifiers have in BiGG, VMH, KEGG or MetaCyc, so a group may be only a fragment of its pathway.

- NADH + H+ + Glycerone-phosphate -> NAD + Glycerol-3-phosphate in the cytosol. sn-Glycerol-3-phosphate:NAD+ 2-oxidoreductase (EC 1.1.1.8, 1.1.1.94, 1.1.1.261), no gene assigned.
- CTP + Glycerol-3-phosphate <-> PPi + CDPglycerol in the cytosol. CTP:sn-glycerol-3-phosphate cytidylyltransferase (EC 2.7.7.39), no gene assigned.
- Glycerol-3-phosphate + CDP-diacylglycerol -> CMP + Phosphatidylglycerophosphate in the cytosol. CDPdiacylglycerol:sn-glycerol-3-phosphate 3-phosphatidyltransferase (EC 2.7.8.5), no gene assigned.
- H2O + Glycerophosphocholine -> Glycerol-3-phosphate + Choline in the cytosol. sn-Glycero-3-phosphocholine glycerophosphohydrolase (EC 3.1.4.2, 3.1.4.46), no gene assigned.
- H2O + Glycerophosphoethanolamine -> Glycerol-3-phosphate + Aminoethanol in the cytosol. sn-Glycero-3-phosphoethanolamine glycerophosphohydrolase (EC 3.1.4.2, 3.1.4.46), no gene assigned.
- CTP + Phosphocholine <-> PPi + CDPcholine in the cytosol. CTP:choline-phosphate cytidylyltransferase (EC 2.7.7.15), no gene assigned.
- CTP + 1,2-diacyl-sn-glycerol 3-phosphate <-> PPi + CDP-diacylglycerol in the cytosol. CTP:phosphatidate cytidyltransferase (EC 2.7.7.41), no gene assigned.
- CDP-diacylglycerol + Phosphatidylglycerol -> CMP + Cardiolipin in the cytosol. rxn06081 (EC 2.7.8.-), no gene assigned.
- S-Adenosyl-homocysteine + H+ + Lecithin -> S-Adenosyl-L-methionine + Phosphatidyl-N-dimethylethanolamine in the cytosol. S-Adenosyl-L-methionine:phosphatidyl-N-methylethanolamine (EC 2.1.1.71), no gene assigned.
- S-Adenosyl-L-methionine + Phosphatidylethanolamine -> S-Adenosyl-homocysteine + H+ + Phosphatidyl-N-methylethanolamine in the cytosol. S-Adenosyl-L-methionine:phosphatidylethanolamine N-methyltransferase (EC 2.1.1.17), no gene assigned.
- S-Adenosyl-L-methionine + Phosphatidyl-N-methylethanolamine <-> S-Adenosyl-homocysteine + Phosphatidyl-N-dimethylethanolamine in the cytosol. S-Adenosyl-L-methionine:phosphatidyl-N-methylethanolamine (EC 2.1.1.71), no gene assigned.